Cofactor and Prosthetic Group Biosynthesis in Escherichia coli (genome 562.63090)
Subsystem of BiGGr 562_63090, a genome-scale metabolic model of Escherichia coli (genome 562.63090). It holds 145 reactions and 132 genes.
The model file names no subsystems; reactions are grouped by the subsystem or pathway that their identifiers have in BiGG, VMH, KEGG or MetaCyc, so a group may be only a fragment of its pathway.

1. 3,4-Dihydroxy-2-butanone-4-phosphate synthase (DB4PS), EC 4.1.99.12
   D-ribulose 5-phosphate(2-) => (2S)-2-hydroxy-3-oxobutyl phosphate(2-) + formate + hydron  (cytosol)
   Genes: GHDALGHK_04038
   Rhea 18457

2. 5-amino-6-(5-phosphoribosylamino)uracil reductase (APRAUR), EC 1.1.1.193
   5-amino-6-(5-phospho-D-ribosylamino)uracil(2-) + hydron + NADPH(4-) => 5-amino-6-(5-phosphoribitylamino)uracil(2-) + NADP(3-)  (cytosol)
   Genes: GHDALGHK_02138
   Rhea 17845

3. pyrimidine phosphatase (PMDPHT), EC 3.1.3.-, 3.1.3.104
   5-amino-6-(5-phosphoribitylamino)uracil(2-) + H2O => 5-amino-6-(D-ribitylamino)uracil + phosphate  (cytosol)
   Genes: GHDALGHK_01713 or GHDALGHK_03212
   Rhea 25197

4. glutathione oxidoreductase (GTHOr), EC 1.8.1.7
   glutathione disulfide(2-) + hydron + NADPH(4-) <=> 2 glutathionate(1-) + NADP(3-)  (cytosol)
   Genes: GHDALGHK_03587
   Rhea 11740

5. formaldehyde glutathione ligase (spontaneous) (FALGTHLs), EC 4.4.1.22
   formaldehyde + glutathionate(1-) <=> S-(hydroxymethyl)glutathione(1-)  (cytosol)
   Genes: none (spontaneous)
   Rhea 22488

6. formaldehyde dehydrogenase (FALDH2), EC 1.1.1, 1.1.1.284
   S-(hydroxymethyl)glutathione(1-) + NAD(1-) <=> S-formylglutathionate(1-) + hydron + NADH(2-)  (cytosol)
   Genes: GHDALGHK_02189
   Rhea 19985

7. S-Formylglutathione hydralase (SFGTHi), EC 3.1.2.12
   S-formylglutathionate(1-) + H2O => formate + glutathionate(1-) + hydron  (cytosol)
   Genes: GHDALGHK_00415 or GHDALGHK_02190
   Rhea 14961

8. coproporphyrinogen oxidase (O2 required) (CPPPGO), EC 1.3.3.3
   coproporphyrinogen III(4-) + 2 hydron + dioxygen => 2 CO2 + 2 H2O + protoporphyrinogen(2-)  (cytosol)
   Genes: GHDALGHK_00137
   Rhea 18257

9. protoporphyrinogen oxidase (aerobic) (PPPGO), EC 1.3.3.4
   1.5 dioxygen + protoporphyrinogen(2-) => 3 H2O + protoporphyrinate  (cytosol)
   Genes: GHDALGHK_03156

10. Ferrochelatase (FCLT), EC 4.99.1.1
   iron(2+) + protoporphyrinate => 2 hydron + ferroheme b(2-)  (cytosol)
   Genes: GHDALGHK_02077 or GHDALGHK_00142 or GHDALGHK_01448
   Rhea 22584

11. uroporphyrinogen decarboxylase (uroporphyrinogen III) (UPPDC1), EC 4.1.1.37
   4 hydron + uroporphyrinogen III(8-) => 4 CO2 + coproporphyrinogen III(4-)  (cytosol)
   Genes: GHDALGHK_02989
   Rhea 19865

12. Oxygen Independent coproporphyrinogen-III oxidase (CPPPGO2), EC 1.3.98.3, 1.3.99.22
   2 (S)-S-adenosyl-L-methionine + coproporphyrinogen III(4-) => 2 CO2 + 2 5'-deoxyadenosine + 2 L-methionine + protoporphyrinogen(2-)  (cytosol)
   Genes: GHDALGHK_03131 and GHDALGHK_03576

13. 5'-deoxyadenosine nuclosidase (5DOAN)
   5'-deoxyadenosine + H2O => 5-deoxy-D-ribose + adenine  (cytosol)
   Genes: GHDALGHK_02417

14. protoporphyrinogen oxidase (anaerobic) (PPPGO3), EC 1.3.3.4
   3 fumarate(2-) + protoporphyrinogen(2-) => protoporphyrinate + 3 succinate(2-)  (cytosol)
   Genes: GHDALGHK_03156

15. thiamine-phosphate diphosphorylase (TMPPP), EC 2.5.1.3
   4-amino-2-methyl-5-diphosphonatooxymethylpyrimidine(3-) + 4-methyl-5-(2-phosphonatooxyethyl)thiazole(2-) + hydron => diphosphate(3-) + thiamine(1+) monophosphate(2-)  (cytosol)
   Genes: GHDALGHK_02993
   Rhea 22328

16. (L-seryl)adenylate synthase (SERASr)
   ATP(4-) + hydron + L-serine <=> diphosphate(3-) + L-seryl-AMP  (cytosol)
   Genes: GHDALGHK_01998
   Rhea 28570

17. enterochelin synthase (ENTCS)
   3 2,3-dihydroxybenzoyl 5'-adenylate(1-) + 3 L-seryl-AMP => 6 adenosine 5'-monophosphate(2-) + enterobactin + 9 hydron  (cytosol)
   Genes: GHDALGHK_02002
   Rhea 28566

18. phosphopantothenoylcysteine decarboxylase (PPCDC), EC 4.1.1.36
   N-[(R)-4-phosphonatopantothenoyl]-L-cysteinate(3-) + hydron => CO2 + D-pantetheine 4'-phosphate(2-)  (cytosol)
   Genes: GHDALGHK_03429
   Rhea 16793

19. pantetheine-phosphate adenylyltransferase (PTPATi), EC 2.7.7.3
   ATP(4-) + hydron + D-pantetheine 4'-phosphate(2-) => 3'-dephospho-CoA(2-) + diphosphate(3-)  (cytosol)
   Genes: GHDALGHK_03434
   Rhea 19801

20. dephospho-CoA kinase (DPCOAK), EC 2.7.1.24
   ATP(4-) + 3'-dephospho-CoA(2-) => ADP(3-) + coenzyme A(4-) + hydron  (cytosol)
   Genes: GHDALGHK_02473
   Rhea 18245

21. ThDP adenylyl transferase (ThDPAT), EC 2.7.7
   ADP(3-) + hydron + thiamine(1+) diphosphate(3-) => adenosine thiamine triphosphate(2-) + phosphate  (cytosol)
   Rhea 35243

22. o-succinylbenzoate-CoA ligase (SUCBZL), EC 6.2.1.26
   ATP(4-) + coenzyme A(4-) + 2-succinatobenzoate => adenosine 5'-monophosphate(2-) + diphosphate(3-) + 4-(2-carboxyphenyl)-4-oxobutanoyl-CoA(5-)  (cytosol)
   Genes: GHDALGHK_00305
   Rhea 17009

23. 1,4-dihydroxy-2-napthoyl-CoA synthase (DHNCOAS)
   hydron + 4-(2-carboxyphenyl)-4-oxobutanoyl-CoA(5-) => 1,4-dihydroxy-2-naphthoyl-CoA(4-) + H2O  (cytosol)
   Genes: GHDALGHK_00303
   Rhea 26562

24. 1,4-dihydroxy-2-napthoyl-CoA thioesterase (DHNCOAT)
   1,4-dihydroxy-2-naphthoyl-CoA(4-) + H2O => coenzyme A(4-) + 1,4-dihydroxy-2-naphthoate + hydron  (cytosol)
   Genes: GHDALGHK_00939
   Rhea 26309

25. 1,4-dihydroxy-2-naphthoate octaprenyltransferase (DHNAOT4), EC 2.5.1.74
   1,4-dihydroxy-2-naphthoate + hydron + all-trans-octaprenyl diphosphate(3-) => 2-demethylmenaquinol-8 + CO2 + diphosphate(3-)  (cytosol)
   Genes: GHDALGHK_03064
   Rhea 30099

26. S-adenosylmethione:2-demthylmenaquinole methyltransferase (menaquinone 8) (AMMQLT8), EC 2.1.1.163
   2-demethylmenaquinol-8 + (S)-S-adenosyl-L-methionine => S-adenosyl-L-homocysteine zwitterion + hydron + menaquinol-8  (cytosol)
   Genes: GHDALGHK_03171

27. nicotinamide-nucleotide adenylyltransferase (NMNAT), EC 2.7.7.1, 2.7.7.18
   ATP(4-) + hydron + NMN(-) => NAD(1-) + diphosphate(3-)  (cytosol)
   Genes: GHDALGHK_02591 or GHDALGHK_01947
   Rhea 21360

28. NAD kinase (NADK), EC 2.7.1.23
   ATP(4-) + NAD(1-) => ADP(3-) + hydron + NADP(3-)  (cytosol)
   Genes: GHDALGHK_04470
   Rhea 18629

29. 2,3-dihydro-2,3-dihydroxybenzoate dehydrogenase (DHBD), EC 1.3.1.28
   2,3-dihydroxy-2,3-dihydrobenzoate + NAD(1-) <=> 2,3-dihydroxybenzoate + hydron + NADH(2-)  (cytosol)
   Genes: GHDALGHK_01988

30. 2,3-dihydroxybenzoate adenylate synthase (DHBS), EC 2.7.7.58
   2,3-dihydroxybenzoate + ATP(4-) + hydron => 2,3-dihydroxybenzoyl 5'-adenylate(1-) + diphosphate(3-)  (cytosol)
   Genes: GHDALGHK_01990
   Rhea 20229

31. 1-deoxy-D-xylulose 5-phosphate synthase (DXPS), EC 2.2.1.7
   glyceraldehyde 3-phosphate(2-) + hydron + pyruvate => CO2 + 1-deoxy-D-xylulose 5-phosphate(2-)  (cytosol)
   Genes: GHDALGHK_02132

32. 1-deoxy-D-xylulose reductoisomerase (DXPRIi), EC 1.1.1.267
   1-deoxy-D-xylulose 5-phosphate(2-) + hydron + NADPH(4-) => 2-C-methyl-D-erythritol 4-phosphate(2-) + NADP(3-)  (cytosol)
   Genes: GHDALGHK_02403
   Rhea 13717

33. 2-C-methyl-D-erythritol 4-phosphate cytidylyltransferase (MEPCT), EC 2.7.7.60
   2-C-methyl-D-erythritol 4-phosphate(2-) + CTP(4-) + hydron => 4-CDP-2-C-methyl-D-erythritol(2-) + diphosphate(3-)  (cytosol)
   Genes: GHDALGHK_04349
   Rhea 13429

34. 4-(cytidine 5'-diphospho)-2-C-methyl-D-erythritol kinase (CDPMEK), EC 2.7.1.148
   4-CDP-2-C-methyl-D-erythritol(2-) + ATP(4-) => 4-CDP-2-C-methyl-D-erythritol 2-phosphate(4-) + ADP(3-) + hydron  (cytosol)
   Genes: GHDALGHK_01288
   Rhea 18437

35. 2-C-methyl-D-erythritol 2,4-cyclodiphosphate synthase (MECDPS), EC 4.6.1.12
   4-CDP-2-C-methyl-D-erythritol 2-phosphate(4-) => 2-C-methyl-D-erythritol 2,4-cyclic diphosphate(2-) + cytidine 5'-monophosphate(2-)  (cytosol)
   Genes: GHDALGHK_04350
   Rhea 23864

36. nicotinate-nucleotide diphosphorylase (carboxylating) (NNDPR), EC 2.4.2.19
   2 hydron + 5-O-phosphonato-alpha-D-ribofuranosyl diphosphate(5-) + quinolinate(2-) => CO2 + nicotinate D-ribonucleotide(2-) + diphosphate(3-)  (cytosol)
   Genes: GHDALGHK_02468
   Rhea 12733

37. Nicotinate-nucleotide dimethylbenzimidazole phosphoribosyltransferase (NNDMBRT), EC 2.4.2.21
   5,6-dimethylbenzimidazole + nicotinate D-ribonucleotide(2-) => alpha-ribazole 5'-phosphate(2-) + hydron + nicotinate  (cytosol)
   Genes: GHDALGHK_00594
   Rhea 11196

38. alpha-ribazole 5-phosphate phosphatase (RZ5PP), EC 3.1.3.73
   alpha-ribazole 5'-phosphate(2-) + H2O => phosphate + alpha-ribazole  (cytosol)
   Genes: GHDALGHK_01948
   Rhea 24456

39. Adenosylcobalamin 5'-phosphate synthase (ADOCBLS), EC 2.7.8.26
   adenosylcobinamide guanosyl diphosphate(1-) + alpha-ribazole => cobamamide + guanosine 5'-monophosphate(2-) + hydron  (cytosol)
   Genes: GHDALGHK_00593
   Rhea 16049

40. cob(I)alamin adenosyltransferase (CBLAT), EC 2.5.1.17
   ATP(4-) + cob(I)alamin(1-) + hydron <=> cobamamide + triphosphate(4-)  (cytosol)
   Genes: GHDALGHK_01228

41. Cobinamide adenyltransferase (CBIAT), EC 2.5.1.17
   ATP(4-) + cobinamide + hydron <=> adenosylcobinamide + triphosphate(4-)  (cytosol)
   Genes: GHDALGHK_01228

42. Adenosyl cobinamide kinase (ADOCBIK), EC 2.7.1.156
   adenosylcobinamide + ATP(4-) => adenosylcobinamide phosphate(1-) + ADP(3-) + hydron  (cytosol)
   Genes: GHDALGHK_00592
   Rhea 15769

43. Adenosyl cobinamide phosphate guanyltransferase (ACBIPGT), EC 2.7.7.62
   adenosylcobinamide phosphate(1-) + GTP(4-) + hydron => adenosylcobinamide guanosyl diphosphate(1-) + diphosphate(3-)  (cytosol)
   Genes: GHDALGHK_00592
   Rhea 22712

44. Octaprenyl-hydroxybenzoate decarboxylase (OPHBDC), EC 4.1.1.98
   4-hydroxy-3-octaprenylbenzoate + hydron => 2-octaprenylphenol + CO2  (cytosol)
   Genes: GHDALGHK_00256
   Rhea 27778

45. 2-Octaprenylphenol hydroxylase (anaerobic) (OPHHX3)
   2-octaprenylphenol + 2 ATP(4-) + 3 H2O + NAD(1-) => 3-(all-trans-octaprenyl)benzene-1,2-diol + 2 ADP(3-) + 3 hydron + NADH(2-) + 2 phosphate  (cytosol)

46. 2-octaprenyl-6-hydroxyphenol methylase (OHPHM), EC 2.1.1.222
   3-(all-trans-octaprenyl)benzene-1,2-diol + (S)-S-adenosyl-L-methionine => 2-methoxy-6-(all-trans-octaprenyl)phenol + S-adenosyl-L-homocysteine zwitterion + hydron  (cytosol)
   Genes: GHDALGHK_00335

47. 2-octaprenyl-6-methoxyphenol hydroxylase (NADPH) (OMPHHXy)
   2-methoxy-6-(all-trans-octaprenyl)phenol + hydron + NADPH(4-) + dioxygen => 6-methoxy-2-octaprenylhydroquinone + H2O + NADP(3-)  (cytosol)
   Genes: GHDALGHK_04204
   Rhea 29407

48. 2-Octaprenyl-6-methoxy-benzoquinol methylase (OMBZLM), EC 2.1.1.201
   6-methoxy-2-octaprenylhydroquinone + (S)-S-adenosyl-L-methionine => 5-methoxy-2-methyl-3-octaprenylhydroquinone + S-adenosyl-L-homocysteine zwitterion + hydron  (cytosol)
   Genes: GHDALGHK_03171

49. 2-Octaprenyl-3-methyl-6-methoxy-1,4-benzoquinol hydroxylase (anaerobic) (OMMBLHX3)
   5-methoxy-2-methyl-3-octaprenylhydroquinone + 2 ATP(4-) + 3 H2O + NAD(1-) => 3-demethylubiquinol-8 + 2 ADP(3-) + 3 hydron + NADH(2-) + 2 phosphate  (cytosol)

50. 3-Dimethylubiquinonol 3-methyltransferase (DMQMT), EC 2.1.1.64
   3-demethylubiquinol-8 + (S)-S-adenosyl-L-methionine => S-adenosyl-L-homocysteine zwitterion + hydron + ubiquinol-8  (cytosol)
   Genes: GHDALGHK_00335

51. 1-hydroxy-2-methyl-2-(E)-butenyl 4-diphosphate reductase (dmpp) (DMPPS), EC 1.17.1.2
   (2E)-4-hydroxy-3-methylbut-2-enyl diphosphate(3-) + hydron + NADH(2-) => prenyl diphosphate(3-) + H2O + NAD(1-)  (cytosol)
   Genes: GHDALGHK_02552

52. dimethylallyltranstransferase (DMATT), EC 2.5.1.1
   prenyl diphosphate(3-) + isopentenyl diphosphate(3-) => geranyl diphosphate(3-) + diphosphate(3-)  (cytosol)
   Genes: GHDALGHK_02131
   Rhea 22408

53. geranyltranstransferase (GRTT), EC 2.5.1.10
   geranyl diphosphate(3-) + isopentenyl diphosphate(3-) => 2-trans,6-trans-farnesyl diphosphate(3-) + diphosphate(3-)  (cytosol)
   Genes: GHDALGHK_02131
   Rhea 19361

54. Undecaprenyl diphosphate synthase (UDCPDPS), EC 2.5.1, 2.5.1.31, 2.5.1.
   2-trans,6-trans-farnesyl diphosphate(3-) + 8 isopentenyl diphosphate(3-) => 8 diphosphate(3-) + ditrans,polycis-undecaprenyl diphosphate(3-)  (cytosol)
   Genes: GHDALGHK_02402
   Rhea 27551

55. Octaprenyl pyrophosphate synthase (OCTDPS), EC 2.5.1.90
   2-trans,6-trans-farnesyl diphosphate(3-) + 5 isopentenyl diphosphate(3-) => all-trans-octaprenyl diphosphate(3-) + 5 diphosphate(3-)  (cytosol)
   Genes: GHDALGHK_03906
   Rhea 27798

56. Hydroxybenzoate octaprenyltransferase (HBZOPT), EC 2.5.1.39
   4-hydroxybenzoate + all-trans-octaprenyl diphosphate(3-) => 4-hydroxy-3-octaprenylbenzoate + diphosphate(3-)  (cytosol)
   Genes: GHDALGHK_02937
   Rhea 27782

57. isopentenyl-diphosphate D-isomerase (IPDDI), EC 5.3.3.2
   isopentenyl diphosphate(3-) <=> prenyl diphosphate(3-)  (cytosol)
   Genes: GHDALGHK_04221
   Rhea 23284

58. NAD nucleosidase (NADN), EC 3.2.2.5, 3.2.2.6, 3.5.1.-
   H2O + NAD(1-) => ADP-D-ribose(2-) + hydron + nicotinamide  (cytosol)
   Rhea 16301

59. 1-hydroxy-2-methyl-2-(E)-butenyl 4-diphosphate reductase (ipdp) (IPDPS), EC 1.17.1.2
   (2E)-4-hydroxy-3-methylbut-2-enyl diphosphate(3-) + hydron + NADH(2-) => H2O + isopentenyl diphosphate(3-) + NAD(1-)  (cytosol)
   Genes: GHDALGHK_02552

60. Pyridoxine 5'-phosphate synthase (PDX5PS)
   1-deoxy-D-xylulose 5-phosphate(2-) + NAD(1-) + 4-(phosphonatooxy)-L-threonine(2-) => CO2 + 2 H2O + hydron + NADH(2-) + pyridoxine 5'-phosphate(2-) + phosphate  (cytosol)
   Genes: GHDALGHK_00028 and GHDALGHK_02525

61. diaminohydroxyphosphoribosylaminopryrimidine deaminase (25drapp) (DHPPDA2), EC 3.5.4.26
   2,5-diamino-6-(1-D-ribosylamino)pyrimidin-4(3H)-one 5'-phosphate(2-) + H2O + hydron => 5-amino-6-(5-phospho-D-ribosylamino)uracil(2-) + ammonium  (cytosol)
   Genes: GHDALGHK_02138

62. aspartate 1-decarboxylase (ASP1DC), EC 4.1.1.11, 4.1.1.15
   L-aspartate(1-) + hydron => beta-alanine + CO2  (cytosol)
   Genes: GHDALGHK_02446
   Rhea 19497

63. pantothenate synthase (PANTS), EC 6.3.2.1
   beta-alanine + ATP(4-) + (R)-pantoate => adenosine 5'-monophosphate(2-) + hydron + (R)-pantothenate + diphosphate(3-)  (cytosol)
   Genes: GHDALGHK_02444
   Rhea 10912

64. Biotin sulfoxide reductase (BSORy), EC 1.-.-.-
   biotinate sulfoxide(1-) + hydron + NADPH(4-) => biotinate + H2O + NADP(3-)  (cytosol)
   Genes: GHDALGHK_03521
   Rhea 30535

65. NADP phosphatase (NADPPPS), EC 3.1.3.-, 3.1.3.1, 3.1.3.2
   H2O + NADP(3-) => NAD(1-) + phosphate  (cytosol)
   Rhea 28050

66. Erythrose 4-phosphate dehydrogenase (E4PD), EC 1.2.1.72
   D-erythrose 4-phosphate(2-) + H2O + NAD(1-) <=> 4-O-phosphonato-D-erythronate(3-) + 2 hydron + NADH(2-)  (cytosol)
   Genes: GHDALGHK_04188 or GHDALGHK_00856 or GHDALGHK_01137
   Rhea 12056

67. Erythronate 4-phosphate (4per) dehydrogenase (PERD), EC 1.1.1.290
   4-O-phosphonato-D-erythronate(3-) + NAD(1-) <=> hydron + NADH(2-) + (R)-3-hydroxy-2-oxo-4-(phosphonatoooxy)butanoate  (cytosol)
   Genes: GHDALGHK_00247
   Rhea 18829

68. Biotin sulfoxide reductase (BSORx)
   biotinate sulfoxide(1-) + hydron + NADH(2-) => biotinate + H2O + NAD(1-)  (cytosol)
   Genes: GHDALGHK_03521
   Rhea 30531

69. pyridoxine 5'-phosphate oxidase (anaerboic (PDX5PO2)
   NAD(1-) + pyridoxine 5'-phosphate(2-) => hydron + NADH(2-) + pyridoxal 5'-phosphate(2-)  (cytosol)

70. flavin reductase (FLVR), EC 1.5.1.30, 1.5.1.41
   hydron + NADPH(4-) + riboflavin => NADP(3-) + 1,5-dihydroriboflavin  (cytosol)
   Genes: GHDALGHK_03162 or (GHDALGHK_04339 and GHDALGHK_04340)
   Rhea 19377

71. dihydrofolate reductase (DHFR), EC 1.5.1.3
   dihydrofolate(2-) + hydron + NADPH(4-) <=> NADP(3-) + (6S)-5,6,7,8-tetrahydrofolate(2-)  (cytosol)
   Genes: GHDALGHK_01021 or GHDALGHK_02531
   Rhea 15009

72. 2-dehydropantoate 2-reductase (DPR), EC 1.1.1.169
   2-dehydropantoate + hydron + NADPH(4-) => NADP(3-) + (R)-pantoate  (cytosol)
   Genes: GHDALGHK_02127 or GHDALGHK_03253
   Rhea 16233

73. flavin reductase (NAD) (FLVRx), EC 1.5.1.36, 1.5.1.41
   hydron + NADH(2-) + riboflavin => NAD(1-) + 1,5-dihydroriboflavin  (cytosol)
   Genes: GHDALGHK_03162
   Rhea 31455

74. 7-cyano-7-deazaguanine reductase (CDGR), EC 1.7.1.13
   3 hydron + 2 NADPH(4-) + 7-cyano-7-deazaguanine => 2 NADP(3-) + 7-ammoniomethyl-7-deazaguanine  (cytosol)
   Genes: GHDALGHK_02791
   Rhea 13409

75. 7-deaza-7-carboxyguanine synthase (CDGS), EC 4.3.99.3
   5,6,7,8-tetrahydropterin-6-carboxylate + hydron => 7-carboxylato-7-deazaguanine + ammonium  (cytosol)
   Rhea 27974

76. 7-cyano-7-carbaguanine synthase (CCGS), EC 6.3.4.20
   ATP(4-) + 7-carboxylato-7-deazaguanine + ammonium => ADP(3-) + H2O + hydron + phosphate + 7-cyano-7-deazaguanine  (cytosol)
   Genes: GHDALGHK_02108
   Rhea 27982

77. Dihydromonapterin reductase (DHMPTR)
   7,8-dihydromonapterin + hydron + NADPH(4-) => NADP(3-) + tetrahydromonapterin  (cytosol)
   Genes: GHDALGHK_01021

78. 2-succinyl-5-enolpyruvyl-6-hydroxy-3-cyclohexene-1-carboxylate synthase (SEPHCHCS), EC 2.2.1.9
   2-oxoglutarate(2-) + hydron + isochorismate(2-) => (1R,2S,5S,6S)-2-(3-carboxylatopropanoyl)-5-[(1-carboxylatovinyl)oxy]-6-hydroxycyclohex-3-ene-1-carboxylate + CO2  (cytosol)
   Genes: GHDALGHK_00301
   Rhea 25593

79. 2-succinyl-6-hydroxy-2,4-cyclohexadiene 1-carboxylate synthase (SHCHCS3), EC 4.2.99.20
   (1R,2S,5S,6S)-2-(3-carboxylatopropanoyl)-5-[(1-carboxylatovinyl)oxy]-6-hydroxycyclohex-3-ene-1-carboxylate => (1R,6R)-2-(3-carboxylatopropanoyl)-6-hydroxycyclohexa-2,4-diene-1-carboxylate + pyruvate  (cytosol)
   Genes: GHDALGHK_00302
   Rhea 25597

80. O-succinylbenzoate-CoA synthase (SUCBZS), EC 4.2.1.113
   (1R,6R)-2-(3-carboxylatopropanoyl)-6-hydroxycyclohexa-2,4-diene-1-carboxylate => H2O + 2-succinatobenzoate  (cytosol)
   Genes: GHDALGHK_00304
   Rhea 10196

81. 2-Octaprenyl-3-methyl-6-methoxy-1,4-benzoquinol hydroxylase (NADPHl) (OMMBLHXy)
   5-methoxy-2-methyl-3-octaprenylhydroquinone + hydron + NADPH(4-) + dioxygen => 3-demethylubiquinol-8 + H2O + NADP(3-)  (cytosol)
   Genes: GHDALGHK_01931

82. 2-Octaprenylphenol hydroxylase (NADPH) (OPHHXy)
   2-octaprenylphenol + hydron + NADPH(4-) + dioxygen => 3-(all-trans-octaprenyl)benzene-1,2-diol + H2O + NADP(3-)  (cytosol)
   Genes: GHDALGHK_04205
   Rhea 27790

83. alanine transaminase (ALATA_L2)
   L-alanine + pyridoxal 5'-phosphate(2-) => pyridoxamine 5'-phosphate(1-) + pyruvate  (cytosol)
   Genes: GHDALGHK_01687 or GHDALGHK_00041
   Rhea 30023

84. pyridoxamine 5'-phosphate oxidase (PYAM5PO), EC 1.4.3.5
   H2O + dioxygen + pyridoxamine 5'-phosphate(1-) => hydrogen peroxide + ammonium + pyridoxal 5'-phosphate(2-)  (cytosol)
   Genes: GHDALGHK_00989
   Rhea 15817

85. D-alanine transaminase (ALATA_D2)
   D-alanine + pyridoxal 5'-phosphate(2-) => pyridoxamine 5'-phosphate(1-) + pyruvate  (cytosol)
   Genes: GHDALGHK_00041 or GHDALGHK_01687
   Rhea 28562

86. hypothetical enyme (HYPOE), EC 3.1.3.74
   H2O + pyridoxamine 5'-phosphate(1-) => phosphate + pyridoxaminium(1+)  (cytosol)
   Rhea 25135

87. Pyridoxal 5-phosphate phosphatase (PYDXPP), EC 3.1.3.74
   H2O + pyridoxal 5'-phosphate(2-) => phosphate + pyridoxal  (cytosol)
   Genes: GHDALGHK_02106 or GHDALGHK_03197 or GHDALGHK_01834 or GHDALGHK_01922
   Rhea 20533

88. O-Phospho-4-hydroxy-L-threonine:2-oxoglutarate aminotransferase (OHPBAT), EC 2.6.1.52
   L-glutamate(1-) + (R)-3-hydroxy-2-oxo-4-(phosphonatoooxy)butanoate <=> 2-oxoglutarate(2-) + 4-(phosphonatooxy)-L-threonine(2-)  (cytosol)
   Genes: GHDALGHK_01612
   Rhea 16573

89. pantothenate kinase (PNTK), EC 2.7.1.33
   ATP(4-) + (R)-pantothenate => (R)-4'-phosphonatopantothenate(3-) + ADP(3-) + hydron  (cytosol)
   Genes: GHDALGHK_03012
   Rhea 16373

90. Pyridoxine 5-phosphate phosphatase (PDXPP), EC 3.1.3.74
   H2O + pyridoxine 5'-phosphate(2-) => phosphate + pyridoxine  (cytosol)
   Genes: GHDALGHK_01834
   Rhea 25112

91. pyridoxine kinase (PYDXNK), EC 2.7.1.35
   ATP(4-) + pyridoxine => ADP(3-) + hydron + pyridoxine 5'-phosphate(2-)  (cytosol)
   Genes: GHDALGHK_00152
   Rhea 25108

92. pyridoxine 5'-phosphate oxidase (PDX5POi), EC 1.4.3.5
   dioxygen + pyridoxine 5'-phosphate(2-) => hydrogen peroxide + pyridoxal 5'-phosphate(2-)  (cytosol)
   Genes: GHDALGHK_00989
   Rhea 15149

93. nicotinamidase (NNAM), EC 3.5.1.19
   H2O + nicotinamide => nicotinate + ammonium  (cytosol)
   Genes: GHDALGHK_00859
   Rhea 14545

94. nicotinic acid mononucleotide pyrophosphorylase (NAMNPP), EC 6.3.4.21
   ATP(4-) + H2O + nicotinate + 5-O-phosphonato-alpha-D-ribofuranosyl diphosphate(5-) => ADP(3-) + nicotinate D-ribonucleotide(2-) + phosphate + diphosphate(3-)  (cytosol)
   Genes: GHDALGHK_01588
   Rhea 36163

95. thiazole phosphate synthesis (THZPSN)
   ATP(4-) + L-cysteine zwitterion + 1-deoxy-D-xylulose 5-phosphate(2-) + L-tyrosine => p-hydroxybenzyl alcohol + 4-methyl-5-(2-phosphonatooxyethyl)thiazole(2-) + L-alanine + adenosine 5'-monophosphate(2-) + CO2 + H2O + hydron + diphosphate(3-)  (cytosol)
   Genes: GHDALGHK_03984

96. triphosphoribosyl-dephospho-CoA synthase (TPRDCOAS), EC 2.4.2.52
   ATP(4-) + 3'-dephospho-CoA(2-) => 2'-(5-triphosphoribosyl)-3'-dephospho-CoA(6-) + adenine  (cytosol)
   Genes: GHDALGHK_01971
   Rhea 15117

97. thiamine-phosphate kinase (TMPK), EC 2.7.4.16
   ATP(4-) + thiamine(1+) monophosphate(2-) => ADP(3-) + thiamine(1+) diphosphate(3-)  (cytosol)
   Genes: GHDALGHK_02135
   Rhea 15913

98. thiamin pyrophosphatase (TDP), EC 3.6.1, 3.6.1.-, 3.6.1.15
   H2O + thiamine(1+) diphosphate(3-) => hydron + phosphate + thiamine(1+) monophosphate(2-)  (cytosol)
   Genes: GHDALGHK_01342
   Rhea 27998

99. riboflavin synthase (RBFSb), EC 2.5.1.9
   2 6,7-dimethyl-8-(1-D-ribityl)lumazine => 5-amino-6-(D-ribitylamino)uracil + riboflavin  (cytosol)
   Genes: GHDALGHK_00965
   Rhea 20772

100. hydroxymethylpyrimidine kinase (ATP) (HMPK1), EC 2.7.1.49
   4-amino-5-hydroxymethyl-2-methylpyrimidine + ATP(4-) => 4-amino-2-methyl-5-phosphonatooxymethylpyrimidine(2-) + ADP(3-) + hydron  (cytosol)
   Genes: GHDALGHK_00469 or GHDALGHK_00152
   Rhea 23096

101. phosphomethylpyrimidine kinase (PMPK), EC 2.7.4.7
   4-amino-2-methyl-5-phosphonatooxymethylpyrimidine(2-) + ATP(4-) => 4-amino-2-methyl-5-diphosphonatooxymethylpyrimidine(3-) + ADP(3-)  (cytosol)
   Genes: GHDALGHK_00469
   Rhea 19893

102. 2-Methyl-4-amino-5-hydroxymethylpyrimidine diphosphatase (2MAHMP)
   4-amino-2-methyl-5-diphosphonatooxymethylpyrimidine(3-) + H2O => 4-amino-2-methyl-5-phosphonatooxymethylpyrimidine(2-) + hydron + phosphate  (cytosol)
   Genes: GHDALGHK_02106 or GHDALGHK_01342
   Rhea 27914

103. isochorismate synthase (ICHORS), EC 5.4.4.2
   chorismate(2-) <=> isochorismate(2-)  (cytosol)
   Genes: GHDALGHK_00300
   Rhea 18985

104. isochorismatase (ICHORT), EC 3.3.2.1
   H2O + isochorismate(2-) => 2,3-dihydroxy-2,3-dihydrobenzoate + pyruvate  (cytosol)
   Genes: GHDALGHK_01989

105. glutamate-1-semialdehyde aminotransferase (G1SAT), EC 5.4.3.8
   (S)-4-amino-5-oxopentanoic acid <=> 5-aminolevulinic acid  (cytosol)
   Genes: GHDALGHK_02422
   Rhea 14265

106. porphobilinogen synthase (PPBNGS), EC 4.2.1.24
   2 5-aminolevulinic acid => 2 H2O + hydron + porphobilinogen(1-)  (cytosol)
   Genes: GHDALGHK_02183
   Rhea 24064

107. hydroxymethylbilane synthase (HMBS), EC 2.5.1.61, 4.3.1.8
   H2O + 4 porphobilinogen(1-) => preuroporphyrinogen(8-) + 4 ammonium  (cytosol)
   Genes: GHDALGHK_03222
   Rhea 13185

108. uroporphyrinogen-III synthase (UPP3S), EC 4.2.1.75
   preuroporphyrinogen(8-) => H2O + uroporphyrinogen III(8-)  (cytosol)
   Genes: GHDALGHK_03223
   Rhea 18965

109. uroporphyrinogen methyltransferase (UPP3MT), EC 2.1.1.107
   2 (S)-S-adenosyl-L-methionine + uroporphyrinogen III(8-) => 2 S-adenosyl-L-homocysteine zwitterion + precorrin-2(7-) + hydron  (cytosol)
   Genes: GHDALGHK_03737

110. 4-amino-4-deoxychorismate synthase (ADCS), EC 2.6.1.85
   chorismate(2-) + L-glutamine => 4-amino-4-deoxychorismate(1-) + L-glutamate(1-)  (cytosol)
   Genes: GHDALGHK_00829 and GHDALGHK_03745
   Rhea 11672

111. 4-aminobenzoate synthase (ADCL), EC 4.1.3.38
   4-amino-4-deoxychorismate(1-) => 4-aminobenzoate + hydron + pyruvate  (cytosol)
   Genes: GHDALGHK_01380 or GHDALGHK_02938
   Rhea 16201

112. dihydropteroate synthase (DHPS2_1), EC 2.5.1.15
   4-aminobenzoate + (2-amino-4-hydroxy-7,8-dihydropteridin-6-yl)methyl diphosphate(3-) => 7,8-dihydropteroate + diphosphate(3-)  (cytosol)
   Genes: GHDALGHK_03916

113. dihydrofolate synthase (DHFS), EC 6.3.2.12, 6.3.2.17
   ATP(4-) + 7,8-dihydropteroate + L-glutamate(1-) => ADP(3-) + dihydrofolate(2-) + hydron + phosphate  (cytosol)
   Genes: GHDALGHK_00252
   Rhea 23584

114. p-aminobenzoyl-glutamate hydrolase (4ABZGLUH)
   N-(4-aminobenzoyl)-L-glutamate + H2O <=> 4-aminobenzoate + L-glutamate(1-)  (cytosol)
   Genes: GAP
   Rhea 35495

115. gamma-glutamylcysteine synthetase (GLUCYS), EC 6.3.2.2
   ATP(4-) + L-cysteine zwitterion + L-glutamate(1-) => ADP(3-) + L-gamma-glutamyl-L-cysteinate(1-) + hydron + phosphate  (cytosol)
   Genes: GHDALGHK_04413
   Rhea 13285

116. glutathione synthetase (GTHS), EC 6.3.2.3
   ATP(4-) + L-gamma-glutamyl-L-cysteinate(1-) + glycine => ADP(3-) + glutathionate(1-) + hydron + phosphate  (cytosol)
   Genes: GHDALGHK_04163
   Rhea 13557

117. nicotinamide-nucleotide amidase (NMNDA), EC 3.5.1.42
   H2O + NMN(-) => ammonium + nicotinate D-ribonucleotide(2-)  (cytosol)
   Genes: GHDALGHK_04401
   Rhea 12400

118. NAD synthase (nh3) (NADS1), EC 6.3.1.5, 6.3.5.1
   ATP(4-) + deamido-NAD(2-) + ammonium => adenosine 5'-monophosphate(2-) + hydron + NAD(1-) + diphosphate(3-)  (cytosol)
   Genes: GHDALGHK_00886
   Rhea 21188

119. 1-Deoxy-D-xylulose kinase (DXYLK), EC 2.7.1
   ATP(4-) + 1-deoxy-D-xylulose => ADP(3-) + 1-deoxy-D-xylulose 5-phosphate(2-) + hydron  (cytosol)
   Genes: GHDALGHK_03508
   Rhea 27990

120. 3-methyl-2-oxobutanoate hydroxymethyltransferase (MOHMT), EC 2.1.2.11
   3-methyl-2-oxobutanoate + H2O + (6R)-5,10-methylenetetrahydrofolate(2-) => 2-dehydropantoate + (6S)-5,6,7,8-tetrahydrofolate(2-)  (cytosol)
   Genes: GHDALGHK_02443
   Rhea 11824

121. thiamine kinase (TMK), EC 2.7.1.89
   ATP(4-) + thiamine(1+) => ADP(3-) + hydron + thiamine(1+) monophosphate(2-)  (cytosol)
   Genes: GHDALGHK_01370
   Rhea 12012

122. Chorismate pyruvate lyase (CHRPL), EC 4.1.3.40
   chorismate(2-) => 4-hydroxybenzoate + pyruvate  (cytosol)
   Genes: GHDALGHK_02938 or GHDALGHK_01380
   Rhea 16505

123. L-aspartate oxidase (ASPO3)
   L-aspartate(1-) + ubiquinone-8 => hydron + iminoaspartate + ubiquinol-8  (cytosol)
   Genes: GHDALGHK_00018
   Rhea 28683

124. quinolinate synthase (QULNS_1), EC 2.5.1.72
   glycerone phosphate(2-) + iminoaspartate => 2 H2O + phosphate + quinolinate(2-)  (cytosol)
   Genes: GHDALGHK_01850
   Rhea 25888

125. L-aspartate oxidase (ASPO5), EC 1.5.99
   L-aspartate(1-) + fumarate(2-) => hydron + iminoaspartate + succinate(2-)  (cytosol)
   Genes: GHDALGHK_00018
   Rhea 30043

126. L-aspartate oxidase (ASPO4)
   L-aspartate(1-) + menaquinone-8 => hydron + iminoaspartate + menaquinol-8  (cytosol)
   Genes: GHDALGHK_00018
   Rhea 29191

127. L-aspartate oxidase (ASPO6), EC 1.4.3.16
   L-aspartate(1-) + dioxygen => hydrogen peroxide + hydron + iminoaspartate  (cytosol)
   Genes: GHDALGHK_00018
   Rhea 25876

128. 2,3-dihydroxybenzoylserine hydrolase (DHBSH)
   N-(2,3-dihydroxybenzoyl)-L-serinate + H2O => 2,3-dihydroxybenzoate + L-serine  (cytosol)

129. NMN nucleosidase (NMNN), EC 3.2.2.14
   H2O + NMN(-) => hydron + nicotinamide + D-ribofuranose 5-phosphate(2-)  (cytosol)
   Rhea 23140

130. adenosylmethionine-8-amino-7-oxononanoate transaminase (AMAOTr), EC 2.6.1.62
   (8S)-8-amino-7-oxononanoic acid zwitterion + (S)-S-adenosyl-L-methionine <=> S-adenosyl-4-methylthio-2-oxobutanoate + (7R,8S)-7,8-diammoniononanoate  (cytosol)
   Genes: GHDALGHK_01825

131. dethiobiotin synthase (DBTS), EC 6.3.3.3
   ATP(4-) + CO2 + (7R,8S)-7,8-diammoniononanoate => ADP(3-) + (4R,5S)-dethiobiotin(1-) + 3 hydron + phosphate  (cytosol)
   Genes: GHDALGHK_01821
   Rhea 15805

132. glutathione hydralase (periplasmic) (GTHRDHpp), EC 3.4.19, 3.4.19.13
   glutathionate(1-) + H2O => L-cysteinylglycine zwitterion + L-glutamate(1-)  (periplasm)
   Genes: GHDALGHK_03656
   Rhea 28807

133. Malonyl-CoA methyltransferase (MALCOAMT)
   (S)-S-adenosyl-L-methionine + malonyl-CoA(5-) => S-adenosyl-L-homocysteine zwitterion + malonyl-CoA methyl ester(4-)  (cytosol)
   Genes: GHDALGHK_01822

134. tyrosine lyase (TYRL), EC 4.1.99.19
   (S)-S-adenosyl-L-methionine + NADPH(4-) + L-tyrosine => p-cresol + 5'-deoxyadenosine + dehydroglycinate + hydron + L-methionine + NADP(3-)  (cytosol)
   Genes: GHDALGHK_02996

135. carboxy-S-adenosyl-L-methionine synthase (CXSAMS)
   (S)-S-adenosyl-L-methionine + prephenate(2-) => S-adenosyl-S-carboxymethyl-L-homocysteine dizwitterion + H2O + keto-phenylpyruvate  (cytosol)
   Genes: GHDALGHK_00770

136. 4-Hydroxy-L-threonine kinase (4HTHRK), EC 2.7.1
   4-hydroxy-L-threonine + ATP(4-) => ADP(3-) + hydron + 4-(phosphonatooxy)-L-threonine(2-)  (cytosol)
   Genes: GHDALGHK_02575
   Rhea 28787

137. GTP cyclohydrolase II (25drapp) (GTPCII2), EC 3.5.4.25
   GTP(4-) + 3 H2O => 2,5-diamino-6-(1-D-ribosylamino)pyrimidin-4(3H)-one 5'-phosphate(2-) + formate + 2 hydron + diphosphate(3-)  (cytosol)
   Genes: GHDALGHK_01219

138. GTP diphosphokinase (GTPDPK), EC 2.7.6.5
   ATP(4-) + GTP(4-) => adenosine 5'-monophosphate(2-) + guanosine 3'-diphosphate 5'-triphosphate(7-) + hydron  (cytosol)
   Genes: GHDALGHK_04314
   Rhea 22088

139. guanosine 3'-diphosphate 5'-triphosphate 3'-diphosphatase (GDPTPDP), EC 3.1.7.2
   guanosine 3'-diphosphate 5'-triphosphate(7-) + H2O => GTP(4-) + diphosphate(3-)  (cytosol)
   Genes: GHDALGHK_03418
   Rhea 33055

140. GTP cyclohydrolase I (GTPCI), EC 3.5.4.16
   GTP(4-) + H2O => 7,8-dihydroneopterin 3'-triphosphate(4-) + formate + hydron  (cytosol)
   Genes: GHDALGHK_00416
   Rhea 17473

141. Dihydroneopterin triphosphate pyrophosphatase (DNTPPA), EC 3.6.1.67
   7,8-dihydroneopterin 3'-triphosphate(4-) + H2O => 7,8-dihydroneopterin 3'-phosphate(2-) + hydron + diphosphate(3-)  (cytosol)
   Genes: GHDALGHK_00775 or GHDALGHK_02476
   Rhea 25302

142. dihydroneopterin triphosphate 2'-epimerase (DHPTPE), EC 5.1.99.
   7,8-dihydroneopterin 3'-triphosphate(4-) <=> 7,8-dihydromonapterin 3-triphosphate(4-)  (cytosol)
   Genes: GHDALGHK_00264
   Rhea 28346

143. 6-carboxy-5,6,7,8-tetrahydropterin synthase (CPH4S), EC 4.1.2.50
   7,8-dihydroneopterin 3'-triphosphate(4-) + H2O => acetaldehyde + 5,6,7,8-tetrahydropterin-6-carboxylate + hydron + triphosphate(4-)  (cytosol)
   Genes: GHDALGHK_04338
   Rhea 27966

144. guanosine-3',5'-bis(diphosphate) 3'-diphosphatase (PPGPPDP), EC 3.1.7.2
   H2O + guanosine 3',5'-bis(diphosphate)(6-) => GDP(3-) + diphosphate(3-)  (cytosol)
   Genes: GHDALGHK_03418
   Rhea 14253

145. GDP diphosphokinase (GDPDPK), EC 2.7.6.5
   ATP(4-) + GDP(3-) => adenosine 5'-monophosphate(2-) + hydron + guanosine 3',5'-bis(diphosphate)(6-)  (cytosol)
   Genes: GHDALGHK_04314 or GHDALGHK_03418
   Rhea 28098